One subsystem of AGORA2 Erysipelotrichaceae nov ERR2221230, a genome-scale metabolic model of Erysipelotrichaceae nov ERR2221230, version 2.01: 4 reactions and 3 genes.

reaction | equation | compartment | EC | gene rule | PMID
Glyoxylate Oxidase | glyoxylate + Water + Nicotinamide adenine dinucleotide → 2 proton + Nicotinamide adenine dinucleotide - reduced + oxalate(2-) | cytosol | - | ERR2221230.contigs.RAST.CDS.2599 | -
Phosphoglycolate Phosphatase | 2-phosphonatoglycolate(3-) + Water → glycolate + hydrogenphosphate | cytosol | 3.1.3.18 | ERR2221230.contigs.RAST.CDS.1773 | -
tartronate semialdehyde reductase irreversible | 2-Hydroxy-3-oxopropanoate + proton + Nicotinamide adenine dinucleotide - reduced → D-glycerate + Nicotinamide adenine dinucleotide | cytosol | - | ERR2221230.contigs.RAST.CDS.733 | -
tartronate semialdehyde reductase, NADP | 2-Hydroxy-3-oxopropanoate + proton + Nicotinamide adenine dinucleotide phosphate - reduced ⇌ D-glycerate + Nicotinamide adenine dinucleotide phosphate | cytosol | 1.1.1.60 | ERR2221230.contigs.RAST.CDS.733 | -

Genes: ERR2221230.contigs.RAST.CDS.2599, ERR2221230.contigs.RAST.CDS.1773, ERR2221230.contigs.RAST.CDS.733

Subsystem: Glyoxylate and dicarboxylate metabolism